Valine, leucine, and isoleucine metabolism in Bifidobacterium bifidum S17
Subsystem of AGORA2 Bifidobacterium bifidum S17, a genome-scale metabolic model of Bifidobacterium bifidum S17, version 2.01. It holds 22 reactions and 14 genes.

1. dihydroxy-acid dehydratase (2,3-dihydroxy-3-methylbutanoate), EC 4.2.1.9
   (R)-2,3-Dihydroxy-3-methylbutanoate -> 3-methyl-2-oxobutanoate + Water  (cytosol)
   Genes: 883062.5.667.peg
   MetaNetX MNXR68691

2. 3-methyl-2-oxobutanoate synthase, EC 2.3.3.13, 4.1.3.12
   3-Carboxy-3-hydroxy-4-methylpentanoate + Coenzyme A + proton <-> 3-methyl-2-oxobutanoate + Acetyl-CoA + Water  (cytosol)
   Genes: 883062.5.1747.peg
   MetaNetX MNXR3135

3. Valine Transaminase, EC 2.6.1.42, 2.6.1.6
   2-Oxoglutarate + L-valine <-> 3-methyl-2-oxobutanoate + L-glutamate  (cytosol)
   Genes: 883062.5.889_18.peg
   KEGG R01214; MetaNetX MNXR96230

4. Isoleucine Transaminase, EC 2.6.1.42
   2-Oxoglutarate + L-isoleucine <-> 3-methyl-2-oxopentanoate + L-glutamate  (cytosol)
   Genes: 883062.5.889_18.peg
   Rhea 24804; KEGG R02199; MetaNetX MNXR96228

5. 2-oxoisovalerate dehydrogenase (acylating; 3-methyl-2-oxopentanoate), EC 1.2.1.25
   3-methyl-2-oxopentanoate + Coenzyme A + Nicotinamide adenine dinucleotide -> 2-methylbutanoyl-CoA(4-) + Carbon dioxide + Nicotinamide adenine dinucleotide - reduced  (cytosol)
   MetaNetX MNXR79602

6. Leucine Transaminase, EC 2.6.1.42, 2.6.1.6, 2.6.1.67
   2-Oxoglutarate + L-leucine <-> 4-methyl-2-oxopentanoate + L-glutamate  (cytosol)
   Genes: 883062.5.889_18.peg
   Rhea 18324; KEGG R01090; MetaNetX MNXR96229

7. 2-oxoisovalerate dehydrogenase (acylating; 4-methyl-2-oxopentaoate), EC 1.2.1.25
   4-methyl-2-oxopentanoate + Coenzyme A + Nicotinamide adenine dinucleotide <-> Carbon dioxide + Isovaleryl-CoA + Nicotinamide adenine dinucleotide - reduced  (cytosol)
   MetaNetX MNXR3955

8. (2R,3S)-3-methylmalate:NAD+ oxidoreductase
   D-erythro-3-Methylmalate + Nicotinamide adenine dinucleotide -> 2-Oxobutanoate + Carbon dioxide + Nicotinamide adenine dinucleotide - reduced  (cytosol)
   Genes: 883062.5.429.peg

9. (S)-2-Aceto-2-hydroxybutanoate pyruvate-lyase (carboxylating), EC 2.2.1.6
   2-Oxobutanoate + Hydroxy ethyl Thiamin diphosphate <-> (S)-2-Aceto-2-hydroxybutanoate + Thiamine diphosphate  (cytosol)
   Genes: 883062.5.362_6.peg or 883062.5.363_7.peg
   MetaNetX MNXR79679

10. (S)-2-Aceto-2-hydroxybutanoate isomerase, EC 1.1.1.86, 5.4.99.3
   (S)-2-Aceto-2-hydroxybutanoate <-> (R)-3-Hydroxy-3-methyl-2-oxopentanoate  (cytosol)
   Genes: 883062.8.peg.193 or 883062.8.peg.195
   MetaNetX MNXR76597

11. (R)-2,3-Dihydroxy-3-methylpentanoate:NADP+ oxidoreductase, EC 1.1.1.86
   (R)-2,3-Dihydroxy-3-methylpentanoate + Nicotinamide adenine dinucleotide phosphate <-> (R)-3-Hydroxy-3-methyl-2-oxopentanoate + proton + Nicotinamide adenine dinucleotide phosphate - reduced  (cytosol)
   Genes: 883062.8.peg.193 or 883062.8.peg.195
   MetaNetX MNXR83171

12. ketol-acid reductoisomerase (2-Acetolactate), EC 1.1.1.86
   (S)-2-Aceto-2-hydroxybutanoate + proton + Nicotinamide adenine dinucleotide phosphate - reduced <-> (R)-2,3-Dihydroxy-3-methylpentanoate + Nicotinamide adenine dinucleotide phosphate  (cytosol)
   Genes: 883062.5.190.peg or 883062.5.192.peg

13. Dihydroxy-acid dehydratase (2,3-dihydroxy-3-methylpentanoate), EC 4.2.1.9
   (R)-2,3-Dihydroxy-3-methylpentanoate -> 3-methyl-2-oxopentanoate + Water  (cytosol)
   Genes: 883062.5.667.peg
   MetaNetX MNXR79704

14. pyruvatethiamin diphosphate acetaldehydetransferase, EC 2.2.1.6
   proton + Pyruvate + Thiamine diphosphate -> Carbon dioxide + Hydroxy ethyl Thiamin diphosphate  (cytosol)
   Genes: 883062.8.peg.369 and 883062.8.peg.370
   MetaNetX MNXR73600

15. 2-Acetolactate pyruvate-lyase (carboxylating), EC 2.2.1.6
   (S)-2-Acetolactate + Thiamine diphosphate <-> Hydroxy ethyl Thiamin diphosphate + Pyruvate  (cytosol)
   Genes: 883062.5.362_6.peg or 883062.5.363_7.peg
   MetaNetX MNXR70454

16. 3-isopropylmalate dehydrogenase (EC 1.1.1.85)
   3-Carboxy-2-hydroxy-4-methylpentanoate + Nicotinamide adenine dinucleotide <-> 3-Carboxy-4-methyl-2-oxopentanoate + proton + Nicotinamide adenine dinucleotide - reduced  (cytosol)
   Genes: 883062.5.429.peg
   MetaNetX MNXR3132

17. 2-Oxo-4-methyl-3-carboxypentanoate decarboxylation, EC 1.1.1.85
   3-Carboxy-4-methyl-2-oxopentanoate + proton -> 4-methyl-2-oxopentanoate + Carbon dioxide  (cytosol)
   MetaNetX MNXR3962

18. 3-isopropylmalate dehydratase, EC 4.2.1.33
   3-Carboxy-2-hydroxy-4-methylpentanoate <-> 2-Isopropylmaleate + Water  (cytosol)
   Genes: 883062.5.234_15.peg or 883062.5.235_16.peg
   MetaNetX MNXR3134

19. 2-isopropylmalate hydratase, EC 4.2.1.33
   2-Isopropylmaleate + Water <-> 3-Carboxy-3-hydroxy-4-methylpentanoate  (cytosol)
   Genes: 883062.5.234_15.peg or 883062.5.235_16.peg
   MetaNetX MNXR3133

20. ketol-acid reductoisomerase (2,3-dihydroxy-3-methylbutanoate), EC 1.1.1.86
   (R)-2,3-Dihydroxy-3-methylbutanoate + Nicotinamide adenine dinucleotide phosphate <-> (S)-2-Acetolactate + proton + Nicotinamide adenine dinucleotide phosphate - reduced  (cytosol)
   Genes: 883062.5.190.peg or 883062.5.192.peg
   MetaNetX MNXR69294

21. (S)-2-Acetolactate isomerase, EC 5.4.99.3, 1.1.1.86
   (S)-2-Acetolactate <-> 2-Oxo-3-hydroxyisovalerate  (cytosol)
   Genes: 883062.5.190.peg or 883062.5.192.peg
   MetaNetX MNXR74397

22. ketol-acid reductoisomerase (2,3-dihydroxy-3-methylbutanoate), EC 1.1.1.86
   (R)-2,3-Dihydroxy-3-methylbutanoate + Nicotinamide adenine dinucleotide phosphate <-> 2-Oxo-3-hydroxyisovalerate + proton + Nicotinamide adenine dinucleotide phosphate - reduced  (cytosol)
   Genes: 883062.5.190.peg or 883062.5.192.peg
   MetaNetX MNXR74267

Genes: 883062.8.peg.193, 883062.8.peg.195, 883062.5.1747.peg, 883062.5.362_6.peg, 883062.5.363_7.peg, 883062.8.peg.369, 883062.8.peg.370, 883062.5.190.peg, 883062.5.192.peg, 883062.5.667.peg, 883062.5.889_18.peg, 883062.5.429.peg, 883062.5.234_15.peg, 883062.5.235_16.peg